Biosynthesis of ansamycins in Sulfolobus islandicus LAL14/1
Subsystem of Path2Models BMID000000142556, a genome-scale metabolic model of Sulfolobus islandicus LAL14/1. It holds 1 reaction and 2 genes.
The model assigns no subsystems; reactions are grouped by the KEGG pathway of their KEGG reaction, so a group may be only a fragment of its pathway. Arrows are two-way because the pipeline did not curate directions.

1. sedoheptulose-7-phosphate:D-glyceraldehyde-3-phosphate glycolaldehydetransferase, EC 2.2.1.-, 2.2.1.1
   sedoheptulose 7-phosphate(2-) + 1-deoxy-1-imino-D-erythrose 4-phosphate ⇌ 3-amino-3-deoxy-D-fructose 6-phosphate + D-ribose 5-phosphate  (intracellular)
   Genes: SIL_RS08490 or SIL_RS08495
   KEGG R06590